One subsystem of AGORA2 Escherichia coli p0305293 9, a genome-scale metabolic model of Escherichia coli p0305293 9, version 2.01: 12 reactions and 9 genes.

1. ATP phosphoribosyltransferase, EC 2.4.2.17
   ATP + 5-Phospho-alpha-D-ribose 1-diphosphate → Diphosphate + 1-(5-Phosphoribosyl)-ATP  (cytosol)
   Genes: 1116097.3.2111_1.peg
   MetaNetX MNXR68424

2. phosphoribosyl-ATP pyrophosphatase, EC 3.6.1.31
   H2O + 1-(5-Phosphoribosyl)-ATP → H+ + Diphosphate + 1-(5-Phosphoribosyl)-AMP  (cytosol)
   Genes: 1116097.3.2118_5_4.peg
   MetaNetX MNXR4426

3. phosphoribosyl-AMP cyclohydrolase, EC 3.5.4.19
   H2O + 1-(5-Phosphoribosyl)-AMP → 1-(5-Phosphoribosyl)-5-[(5-phosphoribosylamino)methylideneamino]imidazole-4-carboxamide  (cytosol)
   Genes: 1116097.3.2118_5_4.peg
   MetaNetX MNXR4424

4. 1-(5-phosphoribosyl)-5-[(5-phosphoribosylamino)methylideneamino)imidazole-4-carboxamide isomerase, EC 5.3.1.16
   1-(5-Phosphoribosyl)-5-[(5-phosphoribosylamino)methylideneamino]imidazole-4-carboxamide ⇌ 5-[(5-phospho-1-deoxyribulos-1-ylamino)methylideneamino]-1-(5-phosphoribosyl)imidazole-4-carboxamide  (cytosol)
   Genes: 1116097.3.2116_6.peg
   MetaNetX MNXR4439

5. Imidazole-glycerol-3-phosphate synthase, EC 2.4.2.-
   L-glutamine + 5-[(5-phospho-1-deoxyribulos-1-ylamino)methylideneamino]-1-(5-phosphoribosyl)imidazole-4-carboxamide → 5-Amino-1-(5-Phospho-D-ribosyl)imidazole-4-carboxamide + D-erythro-1-(Imidazol-4-yl)glycerol 3-phosphate + L-glutamate + H+  (cytosol)
   Genes: 1116097.3.2115_7.peg
   MetaNetX MNXR31741

6. imidazoleglycerol-phosphate dehydratase, EC 4.2.1.19
   D-erythro-1-(Imidazol-4-yl)glycerol 3-phosphate → H2O + 3-(Imidazol-4-yl)-2-oxopropyl phosphate  (cytosol)
   Genes: 1116097.3.2114_11_8.peg
   MetaNetX MNXR3090

7. Histidinol-phosphate aminotransferase (EC 2.6.1.9)
   2-Oxoglutarate + L-Histidinol phosphate ⇌ L-glutamate + 3-(Imidazol-4-yl)-2-oxopropyl phosphate  (cytosol)
   Genes: 1116097.3.2113_9.peg
   MetaNetX MNXR31722

8. histidinol-phosphatase, EC 3.1.3.15
   H2O + L-Histidinol phosphate → L-Histidinol + phosphate  (cytosol)
   Genes: 1116097.3.2114_11_8.peg
   MetaNetX MNXR2969

9. histidinol dehydrogenase, EC 1.1.1.23
   H2O + L-Histidinol + 2 NAD+ → 3 H+ + L-histidine + 2 NADH  (cytosol)
   Genes: 1116097.3.2112_15.peg
   MetaNetX MNXR2968

10. L-histidinol:NAD+ oxidoreductase
   L-Histidinol + NAD+ ⇌ H+ + L-Histidinal + NADH  (cytosol)
   Genes: ECP03052939_RS10960
   MetaNetX MNXR58251

11. L-histidinal:NAD+ oxidoreductase
   H2O + L-Histidinal + NAD+ → 2 H+ + L-histidine + NADH  (cytosol)
   Genes: ECP03052939_RS10960
   MetaNetX MNXR59227

12. iad[c] amidohydrolase, EC 3.5.1.4
   H2O + Indole-3-acetamide → indole-3-acetate + Ammonium  (cytosol)
   Genes: ECP03052939_RS01260
   MetaNetX MNXR81679

Subsystem: Histidine metabolism